ModelinRefCondition_dgdg160_c (bgoli/cbmpy-dev), a genome-scale metabolic model of an organism or community that the file does not name: subsystems with one or two reactions
The model file names no subsystems; reactions are grouped by the subsystem or pathway that their identifiers have in BiGG, VMH, KEGG or MetaCyc, so a group may be only a fragment of its pathway.

Nucleotide Metabolism
- ATP + Ammonium + UTP => ADP + 2 H+ + Phosphate + CTP in the cytosol. CTP synthase (NH3) (EC 6.3.4.2), no gene assigned.

Peptidoglycan biosynthesis
- Undecaprenyl-diphospho-N-acetylmuramoyl-(N-acetylglucosamine)-L-ala-D-glu-meso-2,6-diaminopimeloyl-D-ala-D-ala => H+ + Peptidoglycan subunit of Synechocystis sp. PCC8603 + Undecaprenyl diphosphate in the cytosol. Peptidoglycan subunit synthesis Synechocystis sp. PCC6803, no gene assigned.
- Peptidoglycan subunit of Synechocystis sp. PCC8603 [cytosol] => Peptidoglycan subunit of Synechocystis sp. PCC8603 [periplasm]. Flypase, no gene assigned.

Vitamin B6 metabolism
- O2 + Pyridoxine <=> Hydrogen peroxide + Pyridoxal in the cytosol. pyridoxine oxidase (EC 1.1.3.12, 1.4.3.5), no gene assigned.
- O2 + Pyridoxine 5'-phosphate <=> Hydrogen peroxide + Pyridoxal 5'-phosphate in the cytosol. pyridoxine 5'-phosphate oxidase, no gene assigned.

Butanoate metabolism
- H2O + NADP+ + Succinic semialdehyde <=> 2 H+ + NADPH + Succinate in the cytosol. succinate-semialdehyde dehydrogenase (NADP) reversible, no gene assigned.
- CO2 + H2O <=> H+ + Bicarbonate in the cytosol. HCO3 equilibration reaction (EC 4.2.1.1), no gene assigned.

Glyoxylate Metabolism
- ATP + (R)-Glycerate => ADP + H+ + 3-Phospho-D-glycerate in the cytosol. glycerate kinase (EC 2.7.1.31), no gene assigned.
- H+ + 2 Glyoxylate => CO2 + 2-Hydroxy-3-oxopropanoate in the cytosol. glyoxalate carboligase (EC 4.1.1.47), no gene assigned.

Cofactor biosynthesis: Vitamin B12
- H2O + S-Adenosyl-L-methionine + Precorrin 5 => H+ + Acetate + S-Adenosyl-L-homocysteine + Precorrin 6A in the cytosol. Precorrin 5 <=> Precorrin 6X (EC 2.1.1.152), no gene assigned.
- H+ + Precorrin 8 => Hydrogenobyrinate in the cytosol. precorrin-8X methylmutase (EC 5.4.99.61), no gene assigned.

Tetrahydrobiopterin
- 2-Amino-4-hydroxy-6-(erythro-1,2,3-trihydroxypropyl)dihydropteridine triphosphate => Inorganic triphosphate + 6-Pyruvoyl-5,6,7,8-tetrahydropterin in the cytosol. 6-pyruvoyltetrahydropterin synthase (EC 4.2.3.12), no gene assigned.

ROS Detoxification
- 2 Hydrogen peroxide => O2 + 2 H2O in the cytosol. catalase (EC 1.11.1.21, 1.11.1.6), no gene assigned.

Heme Degradation
- 5 H+ + 3 O2 + 3 NADPH + Protoheme => 3 H2O + 3 NADP+ + Biliverdin + Fe2+ + Carbon monoxide in the cytosol. Heme oxygenase 1 (EC 1.14.99.3), no gene assigned.
- H+ + NADPH + Biliverdin => NADP+ + Bilirubin in the cytosol. Nad(p)h biliverdin reductase (EC 1.3.1.24), no gene assigned.

PHB byosynthesis
- H+ + NADPH + Acetoacetyl-CoA => NADP+ + (R)-3-Hydroxybutyryl-CoA in the cytosol. acetoacetyl CoA reductase (EC 1.1.1.36), no gene assigned.
- (R)-3-Hydroxybutyryl-CoA + Growing PHB granule => CoA + PHB granule in the cytosol. PHB synthetasa, no gene assigned.

Respiration
- ATP + Diphosphate <=> ADP + Inorganic triphosphate in the cytosol. polyphosphate kinase, no gene assigned.

Carbon fixation
- O2 + D-Ribulose 1,5-bisphosphate => 2 H+ + 3-Phospho-D-glycerate + 2-Phosphoglycolate in the cytosol. Ribulose-bisphosphate carboxylase (EC 1.13.11, 4.1.1.39), no gene assigned.

TCA cycle
- NAD+ + Dihydrolipoamide <=> H+ + NADH + Lipoamide in the cytosol. Pyruvate dehydrogenase (dihydrolipoamide dehydrogenase) reversible (EC 1.8.1, 1.8.1.4), no gene assigned.

Amino Acid Metabolism
- NAD+ + H2O + L-Glutamate 5-semialdehyde => 2 H+ + NADH + L-Glutamate in the cytosol. puta3 (EC 1.2.1.88, 1.5.1.12), no gene assigned.

Sulfur Cysteine and methionine metabolism
- 8 H+ + 6 Reduced ferredoxin + Sulfite => 3 H2O + 6 Oxidized ferredoxin + Hydrogen sulfide in the cytosol. ferredoxin-sulfite reductase (EC 1.8.7.1), no gene assigned.

Nucleotides
- ATP + dIDP <=> ADP + dITP in the cytosol. nucleoside-diphosphate kinase (ATP_dIDP) (EC 2.7.4.6), no gene assigned.
- ATP + H+ + Sulfate => Diphosphate + Adenosine 5'-phosphosulfate in the cytosol. sulfate adenylyltransferase (EC 2.7.7.4), no gene assigned.

cyanophycin metabolism
- 2 H2O + Cyanophycin (multi-Larginyl-poli [L--aspartic acid]) polimer (n+2) => L-Aspartate + L-Arginine + Cyanophycin (multi-Larginyl-poli [L--aspartic acid]) polimer (n) in the cytosol. Cyanophycinase, no gene assigned.
- 2 ATP + L-Aspartate + L-Arginine + Cyanophycin (multi-Larginyl-poli [L--aspartic acid]) polimer (n) => 2 ADP + 2 H+ + 2 Phosphate + Cyanophycin (multi-Larginyl-poli [L--aspartic acid]) polimer (n+2) in the cytosol. Cyanophycin sinthetase, no gene assigned.

Central Metabolism
- FAD [cytosol] + Glycerol 3-phosphate [cytosol] => Dihydroxyacetone phosphate [cytosol] + FADH2 [extracellular space]. glycerol-3-phosphate dehydrogenase (FAD) (EC 1.1.5.3, 1.1.99.5), no gene assigned.
- CO2 + H2O + D-Ribulose 1,5-bisphosphate => 2 H+ + 2 3-Phospho-D-glycerate in the cytosol. ribulose-bisphosphate carboxylase (EC 4.1.1.39), no gene assigned.

Steroid biosynthesis
- Squalene => Diploptene in the cytosol. squalene mutase (cyclizing) (EC 5.4.99.17), no gene assigned.
- H2O + Squalene => Diplopterol in the cytosol. squalene mutase (cyclizing) (EC 4.2.1.129), no gene assigned.

Purine metabolism
- ATP + IDP <=> ADP + ITP in the cytosol. nucleoside-diphosphate kinase (ATP_IDP) (EC 2.7.4.6), no gene assigned.
- Diphosphate + 5-Amino-1-(5-Phospho-D-ribosyl)imidazole-4-carboxamide <=> 5-Phospho-alpha-D-ribose 1-diphosphate + C04051 in the cytosol. adenine phosphoribosyltransferase (EC 2.4.2.7), no gene assigned.

Sterol Metabolism
- H+ + NADPH + 2 Farnesyl diphosphate => NADP+ + 2 Diphosphate + Squalene in the cytosol. Squalene synthase (EC 2.5.1.21), no gene assigned.

beta-Alanine metabolism
- NAD+ + H2O + beta-Aminopropion aldehyde => 2 H+ + NADH + beta-Alanine in the cytosol. beta-Aminopropion aldehyde_NAD+ oxidoreductase, no gene assigned.

Pyridoxine Metabolism
- 0.5 O2 + 2 H2O + Ammonium + Pyridoxal <=> 2 Hydrogen peroxide + Pyridoxamine in the cytosol. pyridoxal oxidase (EC 1.4.3.5), no gene assigned.

NAD Metabolism
- H+ + 5-Phospho-alpha-D-ribose 1-diphosphate + Nicotinamide => Diphosphate + NMN in the cytosol. NMN synthetase (EC 2.4.2.12), no gene assigned.
- ATP + H2O + L-Glutamine + Deamino-NAD+ => H+ + NAD+ + Diphosphate + L-Glutamate + AMP in the cytosol. NAD synthase (glutamine-hydrolysing) (EC 6.3.5.1), no gene assigned.

Pyrimidine metabolism
- H+ + Phosphoenolpyruvate + IDP => Pyruvate + ITP in the cytosol. pyruvate kinase(5) (EC 2.7.1.40), no gene assigned.
- H+ + H2O + CTP => Ammonium + UTP in the cytosol. dCTP deaminase (EC 3.5.4.13), no gene assigned.

Hydrogen production
- H+ + NADPH <=> NADP+ + H2 in the cytosol. Bidirectional [NiFe] Hydrogenase (EC 1.12.1.3, 1.12.1.5), no gene assigned.

Gluconeogenesis
- H+ + Pyruvate + Lipoamide => CO2 + S-Acetyldihydrolipoamide in the cytosol. pyruvate dehydrogenase (lipoamide) (EC 1.2.4.1), no gene assigned.
- CoA + S-Acetyldihydrolipoamide <=> Acetyl-CoA + Dihydrolipoamide in the cytosol. pyruvate dehydrogenase (dihydrolipoamide) reversible (EC 2.3.1.12, 2.3.1.168), no gene assigned.

Glycine, serine, alanine, and threonine metabolism
- ATP + L-Aspartate => ADP + 4-Phospho-L-aspartate in the cytosol. aspartate kinase, irreversible, no gene assigned.
- NAD+ + L-Homoserine <=> H+ + NADH + L-Aspartate 4-semialdehyde in the cytosol. homoserine dehydrogenase (NADH), no gene assigned.

Polyprenyl Metabolism
- Farnesyl diphosphate + 7 Isopentenyl diphosphate => 7 Diphosphate + all trans Decaprenyl diphosphate in the cytosol. decaprenyl synthase (EC 2.5.1.91), no gene assigned.
- Isopentenyl diphosphate + all trans Decaprenyl diphosphate => Diphosphate + Undecaprenyl diphosphate in the cytosol. undecaprenyl-diphosphate synthase, no gene assigned.

Phenylalanine metabolism
- O2 + Phenylpyruvate => CO2 + 2-Hydroxyphenylacetate in the cytosol. Phenylpyruvate_oxygen oxidoreductase (hydroxylating,decarboxylating) (EC 1.13.11.27), no gene assigned.

Transport, Outer Membrane
- Bicarbonate [extracellular space] <=> Bicarbonate [periplasm]. Bicarbonate transport via diffusion (extracellular to periplasm), no gene assigned.

Glycogen and sucrose metabolism
- D-Fructose 6-phosphate + UDPglucose => H+ + UDP + Sucrose 6-phosphate in the cytosol. sucrose phosphate synthase (EC 2.4.1.14), no gene assigned.
- H2O + Sucrose 6-phosphate => Phosphate + Sucrose in the cytosol. sucrose-phosphate phosphatase (EC 3.1.3.24), no gene assigned.

Tyrosine metabolism
- H+ + 3,4-Dihydroxymandelaldehyde + NADH <=> 3,4-Dihydroxyphenylethyleneglycol + NAD+ in the cytosol. 3,4-Dihydroxyphenylethyleneglycol_NAD+ oxidoreductase (EC 1.1.1.1), no gene assigned.
- 3-(4-Hydroxyphenyl)pyruvate + O2 => CO2 + Homogentisate in the cytosol. 4-Hydroxyphenylpyruvate_oxygen oxidoreductase (EC 1.13.11.27), no gene assigned.

Cholesterol metabolism
- Farnesyl diphosphate + Isopentenyl diphosphate => Diphosphate + Geranylgeranyl diphosphate in the cytosol. farnesyltranstransferase (EC 2.5.1.29), no gene assigned.

Thiamin Biosynthesis
- Oxidized ferredoxin + L-Cysteine + L-Tyrosine + 1-deoxy-D-xylulose => H+ + CO2 + H2O + Pyruvate + Ammonium + Reduced ferredoxin + 4-Hydroxy-benzyl alcohol + 4-Methyl-5-(2-hydroxyethyl)-thiazole in the cytosol. thiazole synthesis from xylulose, no gene assigned.

Thiamine metabolism
- 2 H+ + 5-amino-1-(5-phospho-D-ribosyl)imidazole => Phosphate + 4-Amino-5-hydroxymethyl-2-methylpyrimidine + Glycolaldehyde in the cytosol. 4-amino-5-hydroxymethyl-2-methylpyrimidine synthetase, no gene assigned.

CoA Biosynthesis
- ATP + L-Cysteine + D-4'-Phosphopantothenate => H+ + Diphosphate + AMP + N-((R)-4-Phosphopantothenoyl)-L-cysteine in the cytosol. 4'-Phosphopantothenate:L-cysteine ligase (EC 6.3.2, 6.3.2.5), no gene assigned.

Transport, extracellular
- Carbon monoxide [extracellular space] <=> Carbon monoxide [periplasm]. co transport via diffusion (extracellular to periplasm), no gene assigned.

Urea cycle/amino group metabolism
- H2O + L-Arginine => Urea + Ornithine in the cytosol. arginase (EC 3.5.3.1), no gene assigned.

Calvin cycle/Pentose phosphate pathway
- ATP + D-Ribulose 5-phosphate => ADP + H+ + D-Ribulose 1,5-bisphosphate in the cytosol. phosphoribulokinase (EC 2.7.1.19), no gene assigned.

Folate biosynthesis
- Dihydroneopterin => Glycolaldehyde + 2-Amino-4-hydroxy-6-hydroxymethyl-7,8-dihydropteridine in the cytosol. dihydroneopterin aldolase, no gene assigned.
- 4-Aminobenzoate + 2-Amino-4-hydroxy-6-hydroxymethyl-7,8-dihydropteridine => H2O + Dihydropteroate in the cytosol. Dihydropteroate synthase, no gene assigned.

Biomass and maintenance functions
- ATP + H2O => ADP + Phosphate + H+ in the cytosol. Nucleoside-triphosphatase (ATP) (EC 3.6.1.15, 3.6.1.3, 3.6.1.5), no gene assigned.

Galactose metabolism
- H+ + UTP + D-Glucose 1-phosphate <=> Diphosphate + UDPglucose in the cytosol. UTP-glucose-1-phosphate uridylyltransferase, no gene assigned.
- ATP + D-Galactose => ADP + H+ + alpha-D-Galactose 1-phosphate in the cytosol. galactokinase, no gene assigned.

IMP Biosynthesis
- CO2 + 5-amino-1-(5-phospho-D-ribosyl)imidazole <=> H+ + 5-amino-1-(5-phospho-D-ribosyl)imidazole-4-carboxylate in the cytosol. phosphoribosylaminoimidazole carboxylase (EC 4.1.1.21), no gene assigned.

Transport, ABC system
- ATP [cytosol] + H2O [cytosol] + Urea [periplasm] => ADP [cytosol] + H+ [cytosol] + Phosphate [cytosol] + Urea [cytosol]. Urea transport via ABC system (periplasm), no gene assigned.

Vitamin B12 metabolism
- H+ + L-Threonine O-3-phosphate => CO2 + D-1-Aminopropan-2-ol O-phosphate in the cytosol. threonine-phosphate decarboxylase, no gene assigned.

COA SYNTHESIS
- ATP + H+ + Pantetheine 4'-phosphate <=> Diphosphate + Dephospho-CoA in the cytosol. pantetheine-phosphate adenylyltransferase, no gene assigned.

Tryptophan metabolism
- NAD+ + H2O + Indole-3-acetaldehyde => 2 H+ + NADH + Indole-3-acetate in the cytosol. aldehyde dehydrogenase (indole-3-acetaldehyde, NAD) (EC 1.2.1.3), no gene assigned.

Peptidoglycan Metabolism
- ATP + D-Alanyl-D-alanine + Reduced ferredoxin + UDP-N-acetylmuramoyl-L-alanyl-gamma-D-glutamyl-L-lysine => ADP + Phosphate + Oxidized ferredoxin + UDP-N-acetylmuramoyl-L-alanyl-gamma-D-glutamyl-L-lysyl-D-alanyl-D-alanine in the cytosol. UDP-N-acetylmuramoyl-L-alanyl-D-glutamyl-L-lysyl-D-alanyl-D-alanine synthetase (gamma-glutamate) (EC 6.3.2.10), no gene assigned.

Glutathione metabolism
- Hydrogen peroxide + 2 Reduced glutathione <=> 2 H2O + Oxidized glutathione in the cytosol. glutathione peridoxase, no gene assigned.
- H2O + Reduced glutathione => L-Glutamate + Cys-Gly in the cytosol. glutathione hydralase (periplasmic) (EC 3.4.19, 3.4.19.13), no gene assigned.

Glycine and Serine Metabolism
- NAD+ + 3-Phospho-D-glycerate => H+ + NADH + 3-Phosphohydroxypyruvate in the cytosol. phosphoglycerate dehydrogenase reversible (EC 1.1.1.95), no gene assigned.
- 5,6,7,8-Tetrahydrofolate + L-Serine <=> H2O + Glycine + 5,10-Methylenetetrahydrofolate in the cytosol. glycine hydroxymethyltransferase, reversible (EC 2.1.2.1), no gene assigned.

Cofactor and Prosthetic Group Biosynthesis, Porphyrin and Chlorophyll Metabolism
- ATP + H2O + Co2+ + Hydrogenobyrinate a,c diamide => ADP + 2 H+ + Phosphate + Cob(II)yrinate a,c diamide in the cytosol. cobaltochelatase (EC 6.6.1.2), no gene assigned.

Heme synthesis
- L-Glutamate 1-semialdehyde => 5-Amino-4-oxopentanoate in the cytosol. glutamate-1-semialdehyde aminotransferase, no gene assigned.

Inositol phosphate metabolism
- D-Glucose 6-phosphate => 1D-myo-Inositol 1-phosphate in the cytosol. myo-Inositol-1-phosphate synthase (EC 5.5.1.4), no gene assigned.

Terpenoid Biosynthesis
- 3 H+ + 3 NADPH + Geranylgeranyl diphosphate => 3 NADP+ + Phytyl diphosphate in the cytosol. geranylgeranyl diphosphate reductase (EC 1.3.1.83), no gene assigned.

Phenylalanine, tyrosine and tryptophan biosynthesis
- chorismate + Ammonium => H+ + Pyruvate + H2O + Anthranilate in the cytosol. Anthranilate synthase 2 (EC 4.1.3.27), no gene assigned.

Glycerolipid metabolism
- NAD+ + H2O + D-Glyceraldehyde <=> 2 H+ + NADH + (R)-Glycerate in the cytosol. D-Glyceraldehyde dehydrogenase (EC 1.2.1.3), no gene assigned.

Phylloquinone biosynthesis
- S-Adenosyl-L-methionine + Demethylphylloquinone => H+ + S-Adenosyl-L-homocysteine + Phylloquinone in the cytosol. demethylphylloquinone methyltransferase (EC 2.1.1.163), no gene assigned.

Glycine, serine and threonine metabolism
- L-Serine => Pyruvate + Ammonium in the cytosol. L-serine ammonia-lyase (EC 4.3.1.15, 4.3.1.17, 4.3.1.19), no gene assigned.

Methionine and cysteine metabolism
- Acetyl-CoA + L-Serine => CoA + O-Acetyl-L-serine in the cytosol. serine O-acetyltransferase, irreversible, no gene assigned.

Purine synthesis
- ATP + Glycine + 5-Phospho-beta-D-ribosylamine => ADP + H+ + Phosphate + N1-(5-Phospho-D-ribosyl)glycinamide in the cytosol. phosphoribosylglycinamide synthetase, no gene assigned.
- ATP + L-Aspartate + 5-amino-1-(5-phospho-D-ribosyl)imidazole-4-carboxylate <=> ADP + H+ + Phosphate + (S)-2-[5-Amino-1-(5-phospho-D-ribosyl)imidazole-4-carboxamido]succinate in the cytosol. phosphoribosylaminoimidazolesuccinocarboxamide synthase, no gene assigned.

UREA CYCLE
- 2 H+ + H2O + Urea => CO2 + 2 Ammonium in the cytosol. urease (EC 3.5.1.5), no gene assigned.

Photorespiration/Glyoxylate Degredation
- H+ + Oxalate => CO2 + Formate in the cytosol. oxalate decarboxylase (EC 4.1.1.2), no gene assigned.

Transport: Thylakoid Membrane
- O2 [thylakoid lumen] <=> O2 [cytosol]. O2 transport (diffusion), lumen, no gene assigned.
- H2O [thylakoid lumen] <=> H2O [cytosol]. H2O transport via diffusion (tilacoid), no gene assigned.

Aminosugar metabolism
- H2O + UDP-N-acetyl-D-glucosamine <=> H+ + UDP + N-Acetyl-D-mannosamine in the cytosol. UDP-N-acetyl-D-glucosamine 2-epimerase (Hydrolysis) (EC 3.2.1.183, 5.1.3.14, 5.1.3.7), no gene assigned.

Carbohydrate Metabolism
- (S)-2-Acetolactate + H+ <=> CO2 + R-Acetoin in the cytosol. Acetolactate decarboxylase (EC 4.1.1.5), no gene assigned.